Histidine Metabolism in Homo sapiens
Subsystem of H. sapiens Recon 1 (pascalaldo/bigg_models_data), a genome-scale metabolic model of Homo sapiens. It holds 11 reactions and 22 genes.

1. histidase (HISD), EC 4.3.1.3
   L-Histidine → Ammonium + Urocanate  (cytosol)
   Genes: HAL
   Evidence: PMID 8530107

2. urocanase (URCN), EC 4.2.1.49
   H2O + Urocanate → 4-Imidazolone-5-propanoate  (cytosol)
   Genes: UROC1
   Evidence: PMID 15313616

3. imidazolonepropionase (IZPN), EC 3.5.2.7
   4-Imidazolone-5-propanoate + H2O → N-Formimidoyl-L-glutamate + H+  (cytosol)

4. Glutamate formimidoyltransferase (GluForTx), EC 2.1.2.5
   N-Formimidoyl-L-glutamate + H+ + 5,6,7,8-Tetrahydrofolate → 5-Formiminotetrahydrofolate + L-Glutamate  (cytosol)
   Genes: (FTCD) or (FTCD)
   Evidence: PMID 12815595

5. histidine decarboxylase (HISDC), EC 4.1.1.22
   H+ + L-Histidine → CO2 + Histamine  (cytosol)
   Genes: (DDC) or (HDC)
   Evidence: PMID 14466899

6. Histaminase (HISTASE), EC 1.4.3.6
   H2O + Histamine + O2 → Hydrogen peroxide + Imidazole-4-acetaldehyde + Ammonium  (cytosol)
   Genes: (AOC1) or (AOC2) or (AOC2)
   Evidence: PMID 10344773, 9653080, 8920635, 15035803

7. Imidazole acetaldeyde dehydrogenase (IMACTD), EC 1.2.1.3
   H2O + Imidazole-4-acetaldehyde + NAD+ → 2 H+ + Imidazole-4-acetate + NADH  (cytosol)
   Genes: (ALDH9A1) or (ALDH1A1) or (ALDH1A2) or (ALDH3A2) or (ALDH7A1) or (ALDH1A2) or (ALDH1A2)

8. S-Adenosyl-L-methionine:histamine N-tele-methyltransferase (SAMHISTA), EC 2.1.1.8
   S-Adenosyl-L-methionine + Histamine → S-Adenosyl-L-homocysteine + H+ + N-Methylhistamine  (cytosol)
   Genes: HNMT
   Evidence: PMID 7943261

9. N-Methylhistamine:oxygen oxidoreductase (deaminating) (MHISOR), EC 1.4.3.4
   H2O + N-Methylhistamine + O2 → 3-Methylimidazole acetaldehyde + Hydrogen peroxide + Ammonium  (cytosol)
   Genes: (AOC1) or (AOC3) or (AOC2) or (AOC2)
   Evidence: PMID 12072962, 9653080, 8920635, 15035803

10. _3-Methylimidazole acetaldehyde:NAD+ oxidoreductase (MACOXO), EC 1.2.1.5
   3-Methylimidazole acetaldehyde + H2O + NAD+ → 3-Methylimidazoleacetic acid + 2 H+ + NADH  (cytosol)
   Genes: (ALDH1A3) or (ALDH3A1) or (MAOB) or (ALDH3B2) or (ALDH3B1)
   Evidence: PMID 10344773

11. Imidazole acetaldeyde dehydrogenase (mito) (IMACTD_m), EC 1.2.1.3
   H2O + Imidazole-4-acetaldehyde + NAD+ → 2 H+ + Imidazole-4-acetate + NADH  (mitochondria)
   Genes: (ALDH1B1) or (ALDH2) or (ALDH4A1) or (ALDH4A1)